agita_genomic (mishakula-group/Dechloromonas_agitata_GSM): fatty acid alpha-oxidation II
Organism: an organism or community that the file does not name
44 reactions and 4 genes.

reaction | equation | compartment | EC | gene rule | PMID
rxn00873_c0: Butanoate:CoA ligase (AMP-forming) | ATP-c0 + CoA-c0 + Butyrate → PPi-c0 + H+-c0 + AMP-c0 + Butyryl-CoA-c0 | cytosol | 6.2.1.3 | NZ_KI912532_1_2278586_2280244 or NZ_KI912532_1_615450_613840 | -
rxn10019_c0: fatty-acid--CoA ligase (Iso-C16:1) | ATP-c0 + CoA-c0 + Fatty acid (Iso-C16-c0 ⇌ PPi-c0 + H+-c0 + AMP-c0 + Iso-C16:1 CoA | cytosol | 6.2.1.3 | NZ_KI912532_1_2278586_2280244 or NZ_KI912532_1_615450_613840 | -
rxn10020_c0: fatty-acid--CoA ligase (anteiso-C17:1) | ATP-c0 + CoA-c0 + Fatty acid (Anteiso-C17-c0 ⇌ PPi-c0 + H+-c0 + AMP-c0 + Anteiso-C17:1 CoA | cytosol | 6.2.1.3 | NZ_KI912532_1_2278586_2280244 or NZ_KI912532_1_615450_613840 | -
rxn10021_c0: fatty-acid--CoA ligase (Iso-C17:1) | ATP-c0 + CoA-c0 + Fatty acid (Iso-C17-c0 ⇌ PPi-c0 + H+-c0 + AMP-c0 + Iso-C17:1 CoA | cytosol | 6.2.1.3 | NZ_KI912532_1_2278586_2280244 or NZ_KI912532_1_615450_613840 | -
rxn00196_c0: 2,5-dioxopentanoate:NADP+ 5-oxidoreductase | H2O-c0 + NADP-c0 + 2,5-Dioxopentanoate ⇌ 2 H+-c0 + 2-Oxoglutarate-c0 + NADPH-c0 | cytosol | 1.2.1.26 | NZ_KI912532_1_1338042_1336603 or NZ_KI912532_1_1972421_1970919 | -
ALDD22x: 3-aminopropanal:NAD+ oxidoreductase | 2 H+-c0 + NADH-c0 + beta-Alanine-c0 ⇌ H2O-c0 + NAD-c0 + 3-Aminopropanal-c0 | cytosol | 1.2.1.5 | NZ_KI912532_1_1338042_1336603 or NZ_KI912532_1_1972421_1970919 | -
ALDD2x: Acetaldehyde:NAD+ oxidoreductase | H2O-c0 + NAD-c0 + Acetaldehyde-c0 → 2 H+-c0 + NADH-c0 + Acetate-c0 | cytosol | 1.2.1.5 | NZ_KI912532_1_1338042_1336603 or NZ_KI912532_1_1972421_1970919 | -
rxn02106_c0: 2-Propyn-1-al:NAD+ oxidoreductase | H2O-c0 + NAD-c0 + 2-Propyn-1-al ⇌ 2 H+-c0 + NADH-c0 + Propynoate | cytosol | 1.2.1.3, 1.1.1.70 | NZ_KI912532_1_1338042_1336603 or NZ_KI912532_1_1972421_1970919 | -
rxn02350_c0: 4-Trimethylammoniobutanal:NAD+ 1-oxidoreductase | H2O-c0 + NAD-c0 + 4-Trimethylammoniobutanal ⇌ 2 H+-c0 + NADH-c0 + gamma-butyrobetaine-c0 | cytosol | 1.2.1.47 | NZ_KI912532_1_1338042_1336603 or NZ_KI912532_1_1972421_1970919 | -
34DHALDD: 3,4-Dihydroxyphenylacetaldehyde:NAD+ oxidoreductase | H2O-c0 + NAD-c0 + Protocatechuatealdehyde-c0 ⇌ 2 H+-c0 + NADH-c0 + Homoprotocatechuate-c0 | cytosol | 1.2.1.29 | NZ_KI912532_1_1338042_1336603 or NZ_KI912532_1_1972421_1970919 | -
rxn02729_c0: (S)-Methylmalonate semialdehyde:NAD+ oxidoreductase | H2O-c0 + NAD-c0 + 3-Oxo-2-methylpropanoate-c0 ⇌ 2 H+-c0 + NADH-c0 + Methylmalonate-c0 | cytosol | 1.2.1.3, 1.1.1.70 | NZ_KI912532_1_1338042_1336603 or NZ_KI912532_1_1972421_1970919 | -
ALDD20x_1: Imidazole acetaldehyde:NAD+ oxidoreductase | H2O-c0 + NAD-c0 + Imidazole acetaldehyde-c0 ⇌ 2 H+-c0 + NADH-c0 + 4-Imidazoleacetate-c0 | cytosol | 1.2.1.3, 1.1.1.70 | NZ_KI912532_1_1338042_1336603 or NZ_KI912532_1_1972421_1970919 | -
rxn03106_c0: 3alpha,7alpha-Dihydroxy-5beta-cholestan-26-al:NAD+ oxidoreductase | H2O-c0 + NAD-c0 + 3alpha,7alpha-Dihydroxy-5beta-cholestan-26-al ⇌ 2 H+-c0 + NADH-c0 + 3alpha,7alpha-Dihydroxy-5beta-cholestanate | cytosol | 1.2.1.3, 1.1.1.70 | NZ_KI912532_1_1338042_1336603 or NZ_KI912532_1_1972421_1970919 | -
rxn03335_c0: 3,4-Dihydroxymandelaldehyde:NAD+ oxidoreductase | H2O-c0 + NAD-c0 + 3,4-Dihydroxymandelaldehyde-c0 ⇌ 2 H+-c0 + NADH-c0 + Dihydroxymandelic acid | cytosol | 1.2.1.5 | NZ_KI912532_1_1338042_1336603 or NZ_KI912532_1_1972421_1970919 | -
rxn03343_c0: 3-Methoxy-4-hydroxyphenylglycolaldehyde:NAD+ oxidoreductase | H2O-c0 + NAD-c0 + 3-Methoxy-4-hydroxyphenylglycolaldehyde ⇌ 2 H+-c0 + NADH-c0 + Vanillylmandelic acid | cytosol | 1.2.1.5 | NZ_KI912532_1_1338042_1336603 or NZ_KI912532_1_1972421_1970919 | -
rxn03354_c0: 5-Hydroxyindoleacetaldehyde:NAD+ oxidoreductase | H2O-c0 + NAD-c0 + 5-Hydroxyindoleacetaldehyde-c0 ⇌ 2 H+-c0 + NADH-c0 + 5-Hydroxyindoleacetate | cytosol | 1.2.1.3, 1.1.1.70 | NZ_KI912532_1_1338042_1336603 or NZ_KI912532_1_1972421_1970919 | -
NABTNO: N4-Acetylaminobutanal:NAD+ oxidoreductase | H2O-c0 + NAD-c0 + N4-Acetylaminobutanal-c0 ⇌ 2 H+-c0 + NADH-c0 + 4-Acetamidobutanoate-c0 | cytosol | 1.2.1.3, 1.1.1.70 | NZ_KI912532_1_1338042_1336603 or NZ_KI912532_1_1972421_1970919 | -
rxn03598_c0: Chloroacetaldehyde:NAD+ oxidoreductase | H2O-c0 + NAD-c0 + 2-Chloroethanal ⇌ 2 H+-c0 + NADH-c0 + Chloroacetic acid | cytosol | 1.2.1.3, 1.1.1.70 | NZ_KI912532_1_1338042_1336603 or NZ_KI912532_1_1972421_1970919 | -
rxn04234_c0: Aldehyde:NAD+ oxidoreductase | H2O-c0 + NAD-c0 + Perillaldehyde ⇌ 2 H+-c0 + NADH-c0 + Perillic acid | cytosol | 1.2.1.3, 1.1.1.70 | NZ_KI912532_1_1338042_1336603 or NZ_KI912532_1_1972421_1970919 | -
ALDD8: 1-octanal dehydrogenase (NAD+) | H2O-c0 + NAD-c0 + octanal-c0 ⇌ 2 H+-c0 + NADH-c0 + octanoate-c0 | cytosol | 1.2.1.3, 1.1.1.70 | NZ_KI912532_1_1338042_1336603 or NZ_KI912532_1_1972421_1970919 | -
rxn19124_c0: fatty aldehyde dehydrogenase | H2O-c0 + NAD-c0 + octanal-c0 ⇌ 2 H+-c0 + NADH-c0 + octanoate-c0 | cytosol | 1.2.1.3, 1.1.1.70 | NZ_KI912532_1_1338042_1336603 or NZ_KI912532_1_1972421_1970919 | -
rxn33160_c0: 3-Butyn-1-al:NAD+ oxidoreductase | H2O-c0 + NAD-c0 + 3-Butyn-1-al ⇌ 2 H+-c0 + NADH-c0 + 3-Butynoate | cytosol | 1.2.1.3, 1.1.1.70 | NZ_KI912532_1_1338042_1336603 or NZ_KI912532_1_1972421_1970919 | -
FACOAL80: octanoyl-CoA ligase | ATP-c0 + CoA-c0 + octanoate-c0 → PPi-c0 + H+-c0 + AMP-c0 + Octanoyl-CoA-c0 | cytosol | 6.2.1.3 | NZ_KI912532_1_2278586_2280244 or NZ_KI912532_1_615450_613840 | -
GLYALDDr: D-Glyceraldehyde:NAD+ oxidoreductase | H2O-c0 + NAD-c0 + D-Glyceraldehyde-c0 → 2 H+-c0 + NADH-c0 + Glycerate-c0 | cytosol | 1.2.1.3, 1.1.1.70 | NZ_KI912532_1_1338042_1336603 or NZ_KI912532_1_1972421_1970919 | -
4ABUTD: 4-Aminobutyraldehyde:NAD+ oxidoreductase | H2O-c0 + NADP-c0 + 4-Aminobutanal-c0 → 2 H+-c0 + NADPH-c0 + GABA-c0 | cytosol | 1.2.1.3, 1.1.1.70 | NZ_KI912532_1_1338042_1336603 or NZ_KI912532_1_1972421_1970919 | -
ABUTD: 4-aminobutanal:NAD+ 1-oxidoreductase | H2O-c0 + NAD-c0 + 4-Aminobutanal-c0 → 2 H+-c0 + NADH-c0 + GABA-c0 | cytosol | 1.2.1.3, 1.1.1.70 | NZ_KI912532_1_1338042_1336603 or NZ_KI912532_1_1972421_1970919 | -
ALDD20x: Indole-3-acetaldehyde:NAD+ oxidoreductase | H2O-c0 + NAD-c0 + Indoleacetaldehyde-c0 → 2 H+-c0 + NADH-c0 + Indoleacetate-c0 | cytosol | 1.2.1.3, 1.1.1.70 | NZ_KI912532_1_1338042_1336603 or NZ_KI912532_1_1972421_1970919 | - Closed in the default model.
FACOAL160: Palmitate:CoA ligase (AMP-forming) | ATP-c0 + CoA-c0 + Palmitate-c0 → PPi-c0 + H+-c0 + AMP-c0 + Palmitoyl-CoA-c0 | cytosol | 6.2.1.3 | NZ_KI912532_1_2278586_2280244 or NZ_KI912532_1_615450_613840 | -
rxn05251_c0: FACOAL170(anteiso) | ATP-c0 + CoA-c0 + fa12 → PPi-c0 + AMP-c0 + fa12coa | cytosol | 6.2.1.3 | NZ_KI912532_1_2278586_2280244 or NZ_KI912532_1_615450_613840 | -
rxn05252_c0: FACOAL170(ISO) | ATP-c0 + CoA-c0 + fa11 → PPi-c0 + AMP-c0 + fa11coa | cytosol | 6.2.1.3 | NZ_KI912532_1_2278586_2280244 or NZ_KI912532_1_615450_613840 | -
rxn05736_c0: acyl-coenzyme A ligase | ATP-c0 + CoA-c0 + Myristic acid → PPi-c0 + H+-c0 + AMP-c0 + Myristoyl-CoA-c0 | cytosol | 6.2.1.3 | NZ_KI912532_1_2278586_2280244 or NZ_KI912532_1_615450_613840 | -
rxn08448_c0: fatty-acid-CoA ligase (decanoate transport via vectoral Co-A coupling) | ATP-c0 [cytosol] + CoA-c0 [cytosol] + H+-e0 [extracellular] + Decanoate [extracellular] → PPi-c0 [cytosol] + 2 H+-c0 [cytosol] + AMP-c0 [cytosol] + Decanoyl-CoA-c0 [cytosol] | several | 6.2.1.3 | NZ_KI912532_1_2278586_2280244 or NZ_KI912532_1_615450_613840 | -
rxn08449_c0: fatty-acid-CoA ligase (dodecanoate transport via vectoral Co-A coupling) | ATP-c0 [cytosol] + CoA-c0 [cytosol] + H+-e0 [extracellular] + ddca [extracellular] → PPi-c0 [cytosol] + 2 H+-c0 [cytosol] + AMP-c0 [cytosol] + Lauroyl-CoA-c0 [cytosol] | several | 6.2.1.3 | NZ_KI912532_1_2278586_2280244 or NZ_KI912532_1_615450_613840 | -
rxn08450_c0: fatty-acid-CoA ligase (tetradecanoate transport via vectoral Co-A coupling) | ATP-c0 [cytosol] + CoA-c0 [cytosol] + H+-e0 [extracellular] + Myristic acid [extracellular] → PPi-c0 [cytosol] + 2 H+-c0 [cytosol] + AMP-c0 [cytosol] + Myristoyl-CoA-c0 [cytosol] | several | 6.2.1.3 | NZ_KI912532_1_2278586_2280244 or NZ_KI912532_1_615450_613840 | -
rxn08451_c0: fatty-acid-CoA ligase (tetradecenoate transport via vectoral Co-A coupling) | ATP-c0 [cytosol] + CoA-c0 [cytosol] + H+-e0 [extracellular] + tetradecenoate [extracellular] → PPi-c0 [cytosol] + H+-c0 [cytosol] + AMP-c0 [cytosol] + Tetradecenoyl-CoA [cytosol] | several | 6.2.1.3 | NZ_KI912532_1_2278586_2280244 or NZ_KI912532_1_615450_613840 | -
rxn08452_c0: fatty-acid-CoA ligase (hexadecanoate transport via vectoral Co-A coupling) | ATP-c0 [cytosol] + CoA-c0 [cytosol] + H+-e0 [extracellular] + Palmitate-e0 [extracellular] → PPi-c0 [cytosol] + 2 H+-c0 [cytosol] + AMP-c0 [cytosol] + Palmitoyl-CoA-c0 [cytosol] | several | 6.2.1.3 | NZ_KI912532_1_2278586_2280244 or NZ_KI912532_1_615450_613840 | -
rxn08453_c0: fatty-acid-CoA ligase (hexadecenoate transport via vectoral Co-A coupling) | ATP-c0 [cytosol] + CoA-c0 [cytosol] + H+-e0 [extracellular] + hexadecenoate [extracellular] → PPi-c0 [cytosol] + H+-c0 [cytosol] + AMP-c0 [cytosol] + Hexadecenoyl-CoA [cytosol] | several | 6.2.1.3 | NZ_KI912532_1_2278586_2280244 or NZ_KI912532_1_615450_613840 | -
rxn08454_c0: fatty-acid-CoA ligase (octadecanoate transport via vectoral Co-A coupling) | ATP-c0 [cytosol] + CoA-c0 [cytosol] + H+-e0 [extracellular] + ocdca-e0 [extracellular] → PPi-c0 [cytosol] + 2 H+-c0 [cytosol] + AMP-c0 [cytosol] + strcoa-c0 [cytosol] | several | 6.2.1.3 | NZ_KI912532_1_2278586_2280244 or NZ_KI912532_1_615450_613840 | -
rxn08455_c0: fatty-acid-CoA ligase (octadecenoate transport via vectoral Co-A coupling) | ATP-c0 [cytosol] + CoA-c0 [cytosol] + H+-e0 [extracellular] + octadecenoate [extracellular] → PPi-c0 [cytosol] + H+-c0 [cytosol] + AMP-c0 [cytosol] + Octadecenoyl-CoA [cytosol] | several | 6.2.1.3 | NZ_KI912532_1_2278586_2280244 or NZ_KI912532_1_615450_613840 | -
rxn08456_c0: fatty-acid-CoA ligase (hexanoate transport via vectoral Co-A coupling) | ATP-c0 [cytosol] + CoA-c0 [cytosol] + H+-e0 [extracellular] + Hexanoate-e0 [extracellular] → PPi-c0 [cytosol] + 2 H+-c0 [cytosol] + AMP-c0 [cytosol] + Hexanoyl-CoA [cytosol] | several | 6.2.1.3 | NZ_KI912532_1_2278586_2280244 or NZ_KI912532_1_615450_613840 | -
rxn08457_c0: fatty-acid-CoA ligase (octanoate transport via vectoral Co-A coupling) | ATP-c0 [cytosol] + CoA-c0 [cytosol] + H+-e0 [extracellular] + octanoate-e0 [extracellular] → PPi-c0 [cytosol] + 2 H+-c0 [cytosol] + AMP-c0 [cytosol] + Octanoyl-CoA-c0 [cytosol] | several | 6.2.1.3 | NZ_KI912532_1_2278586_2280244 or NZ_KI912532_1_615450_613840 | -
FACOAL180: acyl-coenzyme A ligase | ATP-c0 + CoA-c0 + ocdca-c0 → PPi-c0 + H+-c0 + AMP-c0 + strcoa-c0 | cytosol | 6.2.1.3 | NZ_KI912532_1_2278586_2280244 or NZ_KI912532_1_615450_613840 | -
rxn09452_c0: acyl-coenzyme A ligase | ATP-c0 + CoA-c0 + ddca → PPi-c0 + H+-c0 + AMP-c0 + Lauroyl-CoA-c0 | cytosol | 6.2.1.3 | NZ_KI912532_1_2278586_2280244 or NZ_KI912532_1_615450_613840 | -
rxn09453_c0: fatty-acid--CoA ligase (decanoate), peroxisomal | ATP-c0 + CoA-c0 + Decanoate → PPi-c0 + H+-c0 + AMP-c0 + Decanoyl-CoA-c0 | cytosol | 6.2.1.3 | NZ_KI912532_1_2278586_2280244 or NZ_KI912532_1_615450_613840 | -